One subsystem of C_acetobutylicum (DriesClose/Validation-PaRMMoSaHN), a genome-scale metabolic model of an organism or community that the file does not name: 54 reactions and 13 genes.

1. (3R)-3-Hydroxybutanoyl-[acyl-carrier-protein] hydro-lyase, EC 4.2.1.59, 4.2.1.58, 4.2.1.60, 4.2.1.61
   (R)-3-Hydroxybutanoyl-[acyl-carrier protein] => H2O + But-2-enoyl-[acyl-carrier protein]  (cytosol)
   Genes: BCPNCO_18225

2. 3-hydroxyacyl-[acyl-carrier-protein] dehydratase (n-C4:0), EC 4.2.1.59, 4.2.1.58, 4.2.1.60, 4.2.1.61
   (R)-3-Hydroxyacyl-[acyl-carrier protein] <=> H2O + But-2-enoyl-[acyl-carrier protein]  (cytosol)
   Genes: BCPNCO_18225

3. (3R)-3-Hydroxybutanoyl-[acyl-carrier-protein] hydro-lyase, EC 2.3.1.85, 2.3.1.86
   D-3-Hydroxyhexanoyl-[acp] <=> H2O + (2E)-Hexenoyl-[acp]  (cytosol)
   Genes: BCPNCO_18225 or BCPNCO_18240 or BCPNCO_18245

4. Hexanoyl-[acyl-carrier protein]:oxoacyl- and enoyl-reducing and thioester-hydrolysing), EC 2.3.1.86, 2.3.1.85
   H+ + NADPH + (2E)-Hexenoyl-[acp] => NADP + Hexanoyl-ACP  (cytosol)
   Genes: BCPNCO_18240 or BCPNCO_18250

5. hexanoyl-[acyl-carrier protein]:malonyl-[acyl-carrier-protein] C-acyltransferase (decarboxylating), EC 2.3.1.179, 2.3.1.41
   H+ + Hexanoyl-ACP + Malonyl-acyl-carrierprotein- => CO2 + 3-oxooctanoyl-acp + ACP  (cytosol)
   Genes: BCPNCO_10345 or BCPNCO_18235 or BCPNCO_18240 or BCPNCO_18245 or BCPNCO_18260 or BCPNCO_19560

6. (3R)-3-Hydroxyoctanoyl-[acyl-carrier-protein]:NADP+ oxidoreductase, EC 2.3.1.85, 2.3.1.86
   NADP + (R)-3-Hydroxyoctanoyl-[acyl-carrier protein] <=> H+ + NADPH + 3-oxooctanoyl-acp  (cytosol)
   Genes: BCPNCO_02035 or BCPNCO_13265 or BCPNCO_18240 or BCPNCO_18245

7. (3R)-3-Hydroxypalmitoyl-[acyl-carrier-protein] hydro-lyase, EC 2.3.1.85, 2.3.1.86
   R-3-hydroxypalmitoyl-acyl-carrierprotein- <=> H2O + (2E)-Hexadecenoyl-[acp]  (cytosol)
   Genes: BCPNCO_18225 or BCPNCO_18240 or BCPNCO_18245

8. trans hexadecenoyl-[acp] reductase (NADPH, B-specific), EC 1.3.1.10, 1.3.1.104, 1.3.1.39
   H+ + NADPH + (2E)-Hexadecenoyl-[acp] <=> NADP + Palmitoyl-ACP  (cytosol)
   Genes: BCPNCO_18250

9. 3-oxoacyl-[acyl-carrier-protein] synthase (n-C18:0), EC 2.3.1.179, 2.3.1.41
   H+ + Malonyl-acyl-carrierprotein- + Palmitoyl-ACP => CO2 + ACP + 3-Oxooctadecanoyl-[acyl-carrier protein]  (cytosol)
   Genes: BCPNCO_10345 or BCPNCO_18235 or BCPNCO_19560

10. 3-oxoacyl-[acyl-carrier-protein] reductase (n-C18:0), EC 1.1.1.100
   H+ + NADPH + 3-Oxooctadecanoyl-[acyl-carrier protein] <=> NADP + R-3-Hydroxyoctadecanoyl-acyl-carrierprotein-  (cytosol)
   Genes: BCPNCO_02035 or BCPNCO_13265

11. 3-hydroxyacyl-[acyl-carrier-protein] dehydratase (n-C18:0), EC 4.2.1.59, 4.2.1.58, 4.2.1.60, 4.2.1.61
   R-3-Hydroxyoctadecanoyl-acyl-carrierprotein- => H2O + trans-octadec-2-enoyl-[acyl-carrier protein]  (cytosol)
   Genes: BCPNCO_18225

12. (3R)-3-Hydroxybutanoyl-[acyl-carrier-protein] hydro-lyase, EC 2.3.1.85, 2.3.1.86
   (R)-3-Hydroxyoctanoyl-[acyl-carrier protein] => H2O + (2E)-Octenoyl-[acp]  (cytosol)
   Genes: BCPNCO_18225 or BCPNCO_18240 or BCPNCO_18245

13. Octanoyl-[acyl-carrier protein]:malonyl-CoA C-acyltransferase(decarboxylating, oxoacyl- and enoyl-reducing and thioester-hydrolysing), EC 2.3.1.86, 2.3.1.85
   H+ + NADPH + (2E)-Octenoyl-[acp] => NADP + Octanoyl-ACP  (cytosol)
   Genes: BCPNCO_18240 or BCPNCO_18250

14. Octanoyl-[acyl-carrier protein]:malonyl-[acyl-carrier-protein] C-acyltransferase (decarboxylating), EC 2.3.1.179, 2.3.1.41
   H+ + Octanoyl-ACP + Malonyl-acyl-carrierprotein- => CO2 + 3-oxodecanoyl-acp + ACP  (cytosol)
   Genes: BCPNCO_10345 or BCPNCO_18235 or BCPNCO_18240 or BCPNCO_18245 or BCPNCO_18260 or BCPNCO_19560

15. (3R)-3-Hydroxydecanoyl-[acyl-carrier-protein]:NADP+ oxidoreductase, EC 2.3.1.85, 2.3.1.86
   H+ + NADPH + 3-oxodecanoyl-acp => NADP + (R)-3-Hydroxydecanoyl-[acyl-carrier protein]  (cytosol)
   Genes: BCPNCO_02035 or BCPNCO_13265 or BCPNCO_18240 or BCPNCO_18245

16. (3R)-3-Hydroxybutanoyl-[acyl-carrier-protein] hydro-lyase, EC 2.3.1.85, 2.3.1.86
   (R)-3-Hydroxydecanoyl-[acyl-carrier protein] <=> H2O + (2E)-Decenoyl-[acp]  (cytosol)
   Genes: BCPNCO_18225 or BCPNCO_18240 or BCPNCO_18245

17. fatty-acyl-ACP hydrolase, EC 3.1.2.14
   H2O + Octanoyl-ACP => H+ + ACP + octanoate  (cytosol)

18. (3R)-3-Hydroxypalmitoyl-[acyl-carrier-protein] hydro-lyase, EC 2.3.1.85, 2.3.1.86
   HMA <=> H2O + (2E)-Tetradecenoyl-[acp]  (cytosol)
   Genes: BCPNCO_18225 or BCPNCO_18240 or BCPNCO_18245

19. (3R)-3-Hydroxypalmitoyl-[acyl-carrier-protein]:NADP+ oxidoreductase, EC 2.3.1.85, 2.3.1.86
   NADP + R-3-hydroxypalmitoyl-acyl-carrierprotein- <=> H+ + NADPH + 3-oxohexadecanoyl-acp  (cytosol)
   Genes: BCPNCO_02035 or BCPNCO_13265 or BCPNCO_18240 or BCPNCO_18245

20. (3R)-3-Hydroxyhexanoyl-[acyl-carrier-protein]:NADP+ oxidoreductase, EC 2.3.1.85, 2.3.1.86
   NADP + D-3-Hydroxyhexanoyl-[acp] <=> H+ + NADPH + 3-Oxohexanoyl-[acp]  (cytosol)
   Genes: BCPNCO_02035 or BCPNCO_13265 or BCPNCO_18240 or BCPNCO_18245

21. (3R)-3-Hydroxybutanoyl-[acyl-carrier protein]:NADP+ oxidoreductase, EC 2.3.1.85, 2.3.1.86
   NADP + (R)-3-Hydroxybutanoyl-[acyl-carrier protein] <=> H+ + NADPH + Acetoacetyl-ACP  (cytosol)
   Genes: BCPNCO_02035 or BCPNCO_13265 or BCPNCO_18240 or BCPNCO_18245

22. (3R)-3-Hydroxydodecanoyl-[acyl-carrier-protein]:NADP+ oxidoreductase, EC 2.3.1.85, 2.3.1.86
   NADP + D-3-Hydroxydodecanoyl-[acp] <=> H+ + NADPH + 3-oxododecanoyl-acp  (cytosol)
   Genes: BCPNCO_02035 or BCPNCO_13265 or BCPNCO_18240 or BCPNCO_18245

23. (3R)-3-Hydroxytetradecanoyl-[acyl-carrier-protein]:NADP+ oxidoreductase, EC 2.3.1.85, 2.3.1.86
   NADP + HMA <=> H+ + NADPH + 3-oxotetradecanoyl-acp  (cytosol)
   Genes: BCPNCO_02035 or BCPNCO_13265 or BCPNCO_18240 or BCPNCO_18245

24. Tetradecanoyl-[acyl-carrier protein]:malonyl-[acyl-carrier-protein] C-acyltransferase (decarboxylating), EC 2.3.1.179, 2.3.1.41
   H+ + Myristoyl-ACP + Malonyl-acyl-carrierprotein- => CO2 + 3-oxohexadecanoyl-acp + ACP  (cytosol)
   Genes: BCPNCO_10345 or BCPNCO_18235 or BCPNCO_18240 or BCPNCO_18245 or BCPNCO_18260 or BCPNCO_19560

25. butyryl-[acyl-carrier protein]:malonyl-[acyl-carrier-protein] C-acyltransferase (decarboxylating), EC 2.3.1.179, 2.3.1.41
   H+ + Butyryl-ACP + Malonyl-acyl-carrierprotein- => CO2 + 3-Oxohexanoyl-[acp] + ACP  (cytosol)
   Genes: BCPNCO_10345 or BCPNCO_18235 or BCPNCO_18240 or BCPNCO_18245 or BCPNCO_18260 or BCPNCO_19560

26. Decanoyl-[acyl-carrier protein]:malonyl-[acyl-carrier-protein] C-acyltransferase (decarboxylating), EC 2.3.1.179, 2.3.1.41
   H+ + Decanoyl-ACP + Malonyl-acyl-carrierprotein- => CO2 + 3-oxododecanoyl-acp + ACP  (cytosol)
   Genes: BCPNCO_10345 or BCPNCO_18235 or BCPNCO_18240 or BCPNCO_18245 or BCPNCO_18260 or BCPNCO_19560

27. Dodecanoyl-[acyl-carrier protein]: malonyl-CoA C-acyltransferase(decarboxylating, oxoacyl- and enoyl-reducing and thioester-hydrolysing), EC 2.3.1.86, 2.3.1.85
   H+ + NADPH + (2E)-Dodecenoyl-[acp] => NADP + Dodecanoyl-ACP  (cytosol)
   Genes: BCPNCO_18240 or BCPNCO_18250

28. dodecanoyl-[acyl-carrier-protein]:malonyl-[acyl-carrier-protein] C-acyltransferase (decarboxylating), EC 2.3.1.179, 2.3.1.41
   H+ + Dodecanoyl-ACP + Malonyl-acyl-carrierprotein- => CO2 + 3-oxotetradecanoyl-acp + ACP  (cytosol)
   Genes: BCPNCO_10345 or BCPNCO_18235 or BCPNCO_18240 or BCPNCO_18245 or BCPNCO_18260 or BCPNCO_19560

29. Dodecanoyl-[acyl-carrier-protein] hydrolase, EC 3.1.2.21
   H2O + Dodecanoyl-ACP => H+ + ACP + ddca  (cytosol)
   Genes: BCPNCO_05400 or BCPNCO_11485 or BCPNCO_18680

30. Acyl-[acyl-carrier protein]:NADP+ oxidoreductase (A-specific), EC 1.3.1.10, 1.3.1.104, 1.3.1.39
   H+ + NADPH + trans-2,3-Dehydroacyl-[acyl-carrier protein] => NADP + Acyl-[acyl-carrier protein]  (cytosol)
   Genes: BCPNCO_18250

31. (3R)-3-Hydroxypalmitoyl-[acyl-carrier protein] hydro-lyase, EC 4.2.1.59, 4.2.1.58, 4.2.1.60, 4.2.1.61
   R-3-hydroxypalmitoyl-acyl-carrierprotein- <=> H2O + 2-Hexadecenoyl-[acyl-carrier protein]  (cytosol)
   Genes: BCPNCO_18225

32. 3-oxoacyl-[acyl-carrier-protein] synthase (n-C12:1), EC 2.3.1.179, 2.3.1.41
   H+ + Malonyl-acyl-carrierprotein- + cis-dec-3-enoyl-[acyl-carrier protein] => CO2 + ACP + 3-oxo-cis-dodec-5-enoyl-[acyl-carrier protein]  (cytosol)
   Genes: BCPNCO_10345 or BCPNCO_18235 or BCPNCO_19560

33. 3-oxoacyl-[acyl-carrier-protein] reductase (n-C12:1), EC 1.1.1.100
   H+ + NADPH + 3-oxo-cis-dodec-5-enoyl-[acyl-carrier protein] <=> NADP + (R)-3-hydroxy-cis-dodec-5-enoyl-[acyl-carrier protein]  (cytosol)
   Genes: BCPNCO_02035 or BCPNCO_13265

34. 3-hydroxyacyl-[acyl-carrier-protein] dehydratase (n-C12:1), EC 4.2.1.59, 4.2.1.58, 4.2.1.60, 4.2.1.61
   (R)-3-hydroxy-cis-dodec-5-enoyl-[acyl-carrier protein] => H2O + trans-3-cis-5-dodecenoyl-[acyl-carrier protein]  (cytosol)
   Genes: BCPNCO_18225

35. 3-oxoacyl-[acyl-carrier-protein] synthase (n-C14:1), EC 2.3.1.179, 2.3.1.41
   H+ + Malonyl-acyl-carrierprotein- + cis-dodec-5-enoyl-[acyl-carrier protein] => CO2 + ACP + 3-oxo-cis-myristol-7-eoyl-[acyl-carrier protein]  (cytosol)
   Genes: BCPNCO_10345 or BCPNCO_18235 or BCPNCO_19560

36. 3-oxoacyl-[acyl-carrier-protein] reductase (n-C14:1), EC 1.1.1.100
   H+ + NADPH + 3-oxo-cis-myristol-7-eoyl-[acyl-carrier protein] <=> NADP + (R)-3-hydroxy-cis-myristol-7-eoyl-[acyl-carrier protein]  (cytosol)
   Genes: BCPNCO_02035 or BCPNCO_13265

37. 3-hydroxyacyl-[acyl-carrier-protein] dehydratase (n-C14:1), EC 4.2.1.59, 4.2.1.58, 4.2.1.60, 4.2.1.61
   (R)-3-hydroxy-cis-myristol-7-eoyl-[acyl-carrier protein] => H2O + trans-3-cis-7-myristoleoyl-[acyl-carrier protein]  (cytosol)
   Genes: BCPNCO_18225

38. 3-oxoacyl-[acyl-carrier-protein] synthase (n-C16:1), EC 2.3.1.179, 2.3.1.41
   H+ + Malonyl-acyl-carrierprotein- + Tetradecenoyl-ACP => CO2 + ACP + 3-oxo-cis-palm-9-eoyl-[acyl-carrier protein]  (cytosol)
   Genes: BCPNCO_10345 or BCPNCO_18235 or BCPNCO_19560

39. 3-oxoacyl-[acyl-carrier-protein] reductase (n-C16:1), EC 1.1.1.100
   H+ + NADPH + 3-oxo-cis-palm-9-eoyl-[acyl-carrier protein] <=> NADP + (R)-3-hydroxy-cis-palm-9-eoyl-[acyl-carrier protein]  (cytosol)
   Genes: BCPNCO_02035 or BCPNCO_13265

40. 3-hydroxyacyl-[acyl-carrier-protein] dehydratase (n-C16:1), EC 4.2.1.59, 4.2.1.58, 4.2.1.60, 4.2.1.61
   (R)-3-hydroxy-cis-palm-9-eoyl-[acyl-carrier protein] => H2O + trans-3-cis-9-palmitoleoyl-[acyl-carrier protein]  (cytosol)
   Genes: BCPNCO_18225

41. 3-oxoacyl-[acyl-carrier-protein] synthase (n-C18:1), EC 2.3.1.179, 2.3.1.41
   H+ + Malonyl-acyl-carrierprotein- + Hexadecenoyl-ACP => CO2 + ACP + 3-oxo-cis-vacc-11-enoyl-[acyl-carrier protein]  (cytosol)
   Genes: BCPNCO_10345 or BCPNCO_18235 or BCPNCO_19560

42. 3-oxoacyl-[acyl-carrier-protein] reductase (n-C18:1), EC 1.1.1.100
   H+ + NADPH + 3-oxo-cis-vacc-11-enoyl-[acyl-carrier protein] <=> NADP + (R)-3-hydroxy-cis-vacc-11-enoyl-[acyl-carrier protein]  (cytosol)
   Genes: BCPNCO_02035 or BCPNCO_13265

43. 3-hydroxyacyl-[acyl-carrier-protein] dehydratase (n-C18:1), EC 4.2.1.59, 4.2.1.58, 4.2.1.60, 4.2.1.61
   (R)-3-hydroxy-cis-vacc-11-enoyl-[acyl-carrier protein] => H2O + trans-3-cis-11-vacceoyl-[acyl-carrier protein]  (cytosol)
   Genes: BCPNCO_18225

44. fatty-acyl-ACP hydrolase, EC 3.1.2.14
   H2O + Decanoyl-ACP => H+ + ACP + Decanoate  (cytosol)

45. fatty-acyl-ACP hydrolase, EC 3.1.2.14
   H2O + Myristoyl-ACP => H+ + ACP + Myristic acid  (cytosol)

46. fatty-acyl-ACP hydrolase, EC 3.1.2.14
   H2O + Octadecanoyl-ACP => H+ + ACP + ocdca  (cytosol)

47. b-ketoacyl synthetase (Iso-C14:0), EC 2.3.1.179, 2.3.1.41
   12 H+ + 8 NADPH + 4 Malonyl-acyl-carrierprotein- + Iso-C6:0 ACP => 4 H2O + 4 CO2 + 8 NADP + 4 ACP + Iso-C14:0 ACP  (cytosol)
   Genes: BCPNCO_10345 or BCPNCO_18235 or BCPNCO_19560

48. b-ketoacyl synthetase (Iso-C15:0), EC 2.3.1.179, 2.3.1.41
   12 H+ + 8 NADPH + 4 Malonyl-acyl-carrierprotein- + Iso-C7:0 ACP => 4 H2O + 4 CO2 + 8 NADP + 4 ACP + iso-C15:0 ACP  (cytosol)
   Genes: BCPNCO_10345 or BCPNCO_18235 or BCPNCO_19560

49. b-ketoacyl synthetase (C15:0), EC 2.3.1.179, 2.3.1.41
   15 H+ + 10 NADPH + 5 Malonyl-acyl-carrierprotein- + Fatty Acid (n-C5:0 ACP) => 5 H2O + 5 CO2 + 10 NADP + 5 ACP + pentadecanoyl-ACP (n-C15:0ACP)  (cytosol)
   Genes: BCPNCO_10345 or BCPNCO_18235 or BCPNCO_19560

50. b-ketoacyl synthetase (Iso-C16:0), EC 2.3.1.179, 2.3.1.41
   15 H+ + 10 NADPH + 5 Malonyl-acyl-carrierprotein- + Iso-C6:0 ACP => 5 H2O + 5 CO2 + 10 NADP + 5 ACP + Iso-C16:0 ACP  (cytosol)
   Genes: BCPNCO_10345 or BCPNCO_18235 or BCPNCO_19560

51. b-ketoacyl synthetase (C17:0), EC 2.3.1.179, 2.3.1.41
   18 H+ + 12 NADPH + 6 Malonyl-acyl-carrierprotein- + Fatty Acid (n-C5:0 ACP) => 6 H2O + 6 CO2 + 12 NADP + 6 ACP + heptadecanoyl-ACP (n-C17:0ACP)  (cytosol)
   Genes: BCPNCO_10345 or BCPNCO_18235 or BCPNCO_19560

52. MALONYL-ACPDECARBOX-RXN, EC 2.3.1.179, 2.3.1.41
   H+ + Malonyl-acyl-carrierprotein- => CO2 + Acetyl-ACP  (cytosol)
   Genes: BCPNCO_10345 or BCPNCO_18235 or BCPNCO_19560

53. Acyl-[acyl-carrier-protein]:malonyl-[acyl-carrier-protein] C-acyltransferase (decarboxylating), EC 2.3.1.179, 2.3.1.41
   H+ + Malonyl-acyl-carrierprotein- + Acetyl-ACP => CO2 + Acetoacetyl-ACP + ACP  (cytosol)
   Genes: BCPNCO_10345 or BCPNCO_18235 or BCPNCO_18240 or BCPNCO_18245 or BCPNCO_18260 or BCPNCO_19560

54. RXN-9548, EC 3.1.2.14
   H2O + Stearoyl-[acyl-carrier protein] => H+ + ACP + ocdca  (cytosol)

Subsystem: tetradecanoate biosynthesis (mitochondria)